A KEGG organism pathway
Organism: Streptococcus suis P1/7 (serotype 2) (Prokaryotes > Bacteria > Bacilli > Streptococcus) (part 3 of 5)
Genes are placed on KEGG's reference pathway by orthology. The organism may not use every step.

## Further reactions
* Nicotinate D-ribonucleotide <=> Deamino-NAD+. ATP + Nicotinate D-ribonucleotide <=> Diphosphate + Deamino-NAD+ (R03005, EC 2.7.7.1, 2.7.7.18). Catalysed by nicotinate-nucleotide adenylyltransferase: SSU0337; HTH-type transcriptional regulator, transcriptional repressor of NAD biosynthesis genes: SSU1765.
* Deamino-NAD+ <=> NAD+. ATP + Deamino-NAD+ + Ammonia <=> AMP + Diphosphate + NAD+ (R00189, EC 6.3.1.5). Catalysed by NAD+ synthase: nadE (SSU1486).
* Oxaloacetate + Propanoyl-CoA <=> 2-Methylcitrate. 2-Methylcitrate + CoA <=> Propanoyl-CoA + Oxaloacetate + H2O (R00931, EC 2.3.3.5). Catalysed by 2-methylcitrate synthase: citZ.
* (Z)-But-2-ene-1,2,3-tricarboxylate <=> (2S,3R)-3-Hydroxybutane-1,2,3-tricarboxylate. (2S,3R)-3-Hydroxybutane-1,2,3-tricarboxylate <=> (Z)-But-2-ene-1,2,3-tricarboxylate + H2O (R04425, EC 4.2.1.99). Catalysed by aconitate hydratase A / 2-methylisocitrate dehydratase: acnA.
* L-Leucine <=> 4-Methyl-2-oxopentanoate. L-Leucine + 2-Oxoglutarate <=> 4-Methyl-2-oxopentanoate + L-Glutamate (R01090, EC 2.6.1.42). Catalysed by branched-chain amino acid aminotransferase: SSU0719.
* Enzyme N6-(dihydrolipoyl)lysine <=> Enzyme N6-(lipoyl)lysine. Enzyme N6-(dihydrolipoyl)lysine + NAD+ <=> Enzyme N6-(lipoyl)lysine + NADH + H+ (R07618, EC 1.8.1.4). Catalysed by dihydrolipoyl dehydrogenase: acoL.
* D-Fructose 6-phosphate <=> D-Mannose 6-phosphate. D-Mannose 6-phosphate <=> D-Fructose 6-phosphate (R00772, EC 5.3.1.8). Catalysed by mannose-6-phosphate isomerase: pmi (SSU1420).
* Pyruvate <=> L-Alanine. L-Alanine + 2-Oxoglutarate <=> Pyruvate + L-Glutamate (R00258, EC 2.6.1.2). Catalysed by alanine-synthesizing transaminase: SSU0319.
* Anthraniloyl-CoA <=> 2-Methylquinolin-4-ol. Anthraniloyl-CoA + 2 Malonyl-CoA <=> 2-Methylquinolin-4-ol + 3 CO2 + 3 CoA (R12049, EC 2.3.1.-). Catalysed by acyl carrier protein: SSU0025, acpP (SSU1606).
* 2-Dehydropantoate <=> (R)-Pantoate. (R)-Pantoate + NADP+ <=> 2-Dehydropantoate + NADPH + H+ (R02472, EC 1.1.1.169). Catalysed by 2-dehydropantoate 2-reductase: SSU1157.
* 5,10-Methylenetetrahydrofolate <=> 5-Methyltetrahydrofolate. 5-Methyltetrahydrofolate + NAD+ <=> 5,10-Methylenetetrahydrofolate + NADH + H+ (R07168, EC 1.5.1.54). Catalysed by methylenetetrahydrofolate reductase (NADH): metF (SSU1580).
* 2-Oxo-3-hydroxy-4-phosphobutanoate <=> O-Phospho-4-hydroxy-L-threonine. O-Phospho-4-hydroxy-L-threonine + 2-Oxoglutarate <=> 2-Oxo-3-hydroxy-4-phosphobutanoate + L-Glutamate (R05085, EC 2.6.1.52). Catalysed by phosphoserine aminotransferase: serC.
* Thiamin monophosphate <=> Thiamine. Thiamin monophosphate + H2O <=> Thiamine + Orthophosphate (R02135, EC 3.1.3.100). Catalysed by ribosome biogenesis GTPase / thiamine phosphate phosphatase: engC (SSU1786).
* Thiamine <=> Thiamin diphosphate. ATP + Thiamine <=> AMP + Thiamin diphosphate (R00619, EC 2.7.6.2). Catalysed by thiamine pyrophosphokinase: thiN (SSU1784).
* L-Threonine <=> 2-Oxobutanoate. L-Threonine <=> 2-Oxobutanoate + Ammonia (R00996, EC 4.3.1.19). Catalysed by threonine dehydratase: ilvA (SSU1679).
* (Gal)1 (GlcNAc)2 (S)1 <=> (Gal)1 (GlcNAc)1 (S)1. G13074 + H2O <=> G01391 + N-Acetyl-D-glucosamine (R07809, EC 3.2.1.52). Catalysed by hexosaminidase: SSU0587, gcnA (SSU1710).
* (Gal)1 (GlcNAc)2 (S)2 <=> (Gal)1 (GlcNAc)1 (S)1. G13073 + H2O <=> G01391 + N-Acetyl-D-glucosamine 6-sulfate (R07810, EC 3.2.1.52). Catalysed by hexosaminidase: SSU0587, gcnA.
* N-Acetyl-D-mannosamine 6-phosphate <=> N-Acetylneuraminate 9-phosphate. N-Acetylneuraminate 9-phosphate + Orthophosphate <=> N-Acetyl-D-mannosamine 6-phosphate + Phosphoenolpyruvate + H2O (R04435, EC 2.5.1.56). Catalysed by N-acetylneuraminate synthase: neuB.
* Ammonia <=> L-Glutamine. ATP + L-Glutamate + Ammonia <=> ADP + Orthophosphate + L-Glutamine (R00253, EC 6.3.1.2). Catalysed by glutamine synthetase: glnA (SSU0157).
* O-Phospho-L-homoserine <=> L-Threonine. O-Phospho-L-homoserine + H2O <=> L-Threonine + Orthophosphate (R01466, EC 4.2.3.1). Catalysed by threonine synthase: SSU0262.
* D-Galacturonate <=> D-Tagaturonate (R01983, EC 5.3.1.12). Catalysed by glucuronate isomerase: uxaC.
* L-Serine <=> Pyruvate. L-Serine <=> Pyruvate + Ammonia (R00220, EC 4.3.1.17, 4.3.1.19). Catalysed by L-serine dehydratase: sdhB (SSU1948), sdhA (SSU1949); threonine dehydratase: ilvA.
* Decaprenol phosphate + UDP-N-acetyl-D-glucosamine <=> GlcNAc-pyrophosphoryldecaprenol. UDP-N-acetyl-D-glucosamine + Decaprenol phosphate <=> UMP + GlcNAc-pyrophosphoryldecaprenol (R12075, EC 2.7.8.35). Catalysed by UDP-GlcNAc:undecaprenyl-phosphate/decaprenyl-phosphate GlcNAc-1-phosphate transferase: rgpG (SSU1672).
* 1D-myo-Inositol 3-phosphate <=> myo-Inositol. 1D-myo-Inositol 3-phosphate + H2O <=> myo-Inositol + Orthophosphate (R01187, EC 3.1.3.25). Catalysed by myo-inositol-1(or 4)-monophosphatase: SSU0955.
* Dihydrolipoylprotein <=> Lipoylprotein. Dihydrolipoylprotein + NAD+ <=> Lipoylprotein + NADH + H+ (R03815, EC 1.8.1.4). Catalysed by dihydrolipoyl dehydrogenase: acoL.
* 1-Acyl-sn-glycerol 3-phosphate <=> Phosphatidate. Phosphatidate + CoA <=> 1-Acyl-sn-glycerol 3-phosphate + Acyl-CoA (R02241, EC 2.3.1.51). Catalysed by 1-acyl-sn-glycerol-3-phosphate acyltransferase: SSU0609.
* (S)-1-Pyrroline-5-carboxylate <=> L-Proline. L-Proline + NAD+ <=> (S)-1-Pyrroline-5-carboxylate + NADH + H+ (R01248, EC 1.5.1.2). Catalysed by pyrroline-5-carboxylate reductase: proC.
* alpha-D-Glucose 6-phosphate <=> D-Glucose 1-phosphate. D-Glucose 1-phosphate <=> alpha-D-Glucose 6-phosphate (R00959, EC 5.4.2.2). Catalysed by phosphoglucomutase: pgmA.
* Phosphatidate <=> CDP-diacylglycerol. CTP + Phosphatidate <=> Diphosphate + CDP-diacylglycerol (R01799, EC 2.7.7.41). Catalysed by phosphatidate cytidylyltransferase: SSU1755.
* Dihydrolipoylprotein <=> Enzyme N6-(dihydrolipoyl)lysine. Dihydrolipoylprotein + Lipoyl-carrier protein E2 <=> Glycine cleavage system H + Enzyme N6-(dihydrolipoyl)lysine (R12432, EC 2.3.1.204). Catalysed by lipoyl-[GcvH]:protein N-lipoyltransferase: SSU0282.
* L-Arogenate <=> L-Phenylalanine. L-Arogenate <=> L-Phenylalanine + H2O + CO2 (R00691, EC 4.2.1.51). Catalysed by prephenate dehydratase: pheA.
* UDP-alpha-D-galactose <=> UDP-alpha-D-galactofuranose (R00505, EC 5.4.99.9). Catalysed by UDP-galactopyranose mutase: glf (SSU0563).
* D-Ribose 5-phosphate <=> 5-Phospho-alpha-D-ribose 1-diphosphate. ATP + D-Ribose 5-phosphate <=> AMP + 5-Phospho-alpha-D-ribose 1-diphosphate (R01049, EC 2.7.6.1). Catalysed by ribose-phosphate pyrophosphokinase: prsA1 (SSU0021), prsA2 (SSU0918).
* 2-Oxoadipate <=> Glutaryl-CoA. 2-Oxoadipate + CoA + NAD+ <=> Glutaryl-CoA + CO2 + NADH + H+ (R01933, EC 1.2.1.-). Catalysed by dihydrolipoyl dehydrogenase: acoL.
* Malonyl-[acyl-carrier protein] + Hexadecanoyl-[acp] <=> 3-Oxostearoyl-[acp]. Hexadecanoyl-[acp] + Malonyl-[acyl-carrier protein] <=> 3-Oxostearoyl-[acp] + Acyl-carrier protein + CO2 (R07762, EC 2.3.1.179). Catalysed by 3-oxoacyl-[acyl-carrier-protein] synthase II: fabF.
* 3-Oxostearoyl-[acp] <=> (3R)-3-Hydroxyoctadecanoyl-[acyl-carrier protein]. 3-Oxostearoyl-[acp] + NADPH + H+ <=> (3R)-3-Hydroxyoctadecanoyl-[acyl-carrier protein] + NADP+ (R07763, EC 1.1.1.100). Catalysed by 3-oxoacyl-[acyl-carrier protein] reductase: SSU1400, fabG.
* (3R)-3-Hydroxyoctadecanoyl-[acyl-carrier protein] <=> (2E)-Octadecenoyl-[acp]. (3R)-3-Hydroxyoctadecanoyl-[acyl-carrier protein] <=> (2E)-Octadecenoyl-[acp] + H2O (R07764, EC 2.3.1.-, 4.2.1.-). Catalysed by 3-hydroxyacyl-[acyl-carrier-protein] dehydratase: fabZ.
* (2E)-Octadecenoyl-[acp] <=> Octadecanoyl-[acyl-carrier protein]. (2E)-Octadecenoyl-[acp] + NADH + H+ <=> Octadecanoyl-[acyl-carrier protein] + NAD+ (R07765, EC 1.3.1.9). Catalysed by enoyl-[acyl-carrier protein] reductase II: fabK.
* Octanoic acid <=> [Lipoyl-carrier protein E2]-N6-octanoyl-L-lysine. ATP + Octanoic acid + Lipoyl-carrier protein E2 <=> [Lipoyl-carrier protein E2]-N6-octanoyl-L-lysine + AMP + Diphosphate (R12429, EC 6.3.1.20). Catalysed by lipoate---protein ligase: SSU1632.
* Retinol <=> Retinal. Retinol + NAD+ <=> Retinal + NADH + H+ (R02124, EC 1.1.1.1). Catalysed by alcohol dehydrogenase, propanol-preferring: adhP (SSU0260).
* CoA <=> Acyl-carrier protein. CoA + Apo-[acyl-carrier protein] <=> Adenosine 3',5'-bisphosphate + Acyl-carrier protein (R01625, EC 2.7.8.7). Catalysed by holo-[acyl-carrier protein] synthase: acpS (SSU1614).
* Propanoyl-CoA <=> Propanoyl phosphate. Propanoyl-CoA + Orthophosphate <=> Propanoyl phosphate + CoA (R00921, EC 2.3.1.8). Catalysed by phosphate acetyltransferase: pta.
* L-Glutamate <=> L-Glutamine. L-Glutamine + H2O <=> L-Glutamate + Ammonia (R00256, EC 6.3.5.5). Catalysed by carbamoyl-phosphate synthase large subunit: carB; carbamoyl-phosphate synthase small subunit: carA.
* L-Glutamate <=> D-Glutamate (R00260, EC 5.1.1.3). Catalysed by glutamate racemase: glr (SSU1517).
* Pyridoxine <=> Pyridoxine phosphate. ATP + Pyridoxine <=> ADP + Pyridoxine phosphate (R01909, EC 2.7.1.35). Catalysed by pyridoxine kinase: thiD (SSU0291), SSU1393.
* Glycine <=> L-Threonine. L-Threonine <=> Glycine + Acetaldehyde (R00751, EC 4.1.2.48). Catalysed by threonine aldolase: SSU0722.
* Ammonia <=> Carbamoyl phosphate. ATP + Ammonia + HCO3- <=> ADP + Carbamoyl phosphate + H2O (R00150, EC 2.7.2.2). Catalysed by carbamate kinase: arcC (SSU0583).
* Acetyl phosphate <=> Acetate. Acetyl phosphate + H2O <=> Acetate + Orthophosphate (R00317, EC 3.6.1.7). Catalysed by acylphosphatase: SSU1524.
* Pyruvate <=> Acetyl-CoA. Pyruvate + CoA + NAD+ <=> Acetyl-CoA + CO2 + NADH + H+ (R00209, EC 1.2.1.104). Catalysed by pyruvate dehydrogenase E1 component subunit alpha: pdhA (SSU1637); pyruvate dehydrogenase E1 component subunit beta: pdhB (SSU1636); dihydrolipoyl dehydrogenase: acoL; pyruvate dehydrogenase E2 component (dihydrolipoyllysine-residue acetyltransferase): pdhC (SSU1635).
* Pyruvate <=> Acetyl-CoA. Acetyl-CoA + Formate <=> CoA + Pyruvate (R00212, EC 2.3.1.54). Catalysed by formate C-acetyltransferase: pfl (SSU0191).
* Pyruvate <=> (S)-Lactate. (S)-Lactate + NAD+ <=> Pyruvate + NADH + H+ (R00703, EC 1.1.1.27). Catalysed by L-lactate dehydrogenase: ldh (SSU0927).
* Pyruvate <=> L-Cysteine. L-Cysteine + H2O <=> Hydrogen sulfide + Pyruvate + Ammonia (R00782, EC 4.4.1.13). Catalysed by cysteine-S-conjugate beta-lyase: SSU1375.
* L-Cystine <=> Thiocysteine. L-Cystine + H2O <=> Pyruvate + Ammonia + Thiocysteine (R02408, EC 4.4.1.13). Catalysed by cysteine-S-conjugate beta-lyase: SSU1375.
* D-Alanine <=> D-Alanyl-D-alanine. ATP + 2 D-Alanine <=> ADP + Orthophosphate + D-Alanyl-D-alanine (R01150, EC 6.3.2.4). Catalysed by D-alanine-D-alanine ligase: ddlA (SSU1184).
* D-Alanine <=> O-D-Alanyl-poly(ribitol phosphate). ATP + D-Alanine + Poly(ribitol phosphate) <=> AMP + Diphosphate + O-D-Alanyl-poly(ribitol phosphate) (R02718, EC 6.1.1.13). Catalysed by D-alanine--poly(phosphoribitol) ligase subunit 1: dltA (SSU0596); D-alanine--poly(phosphoribitol) ligase subunit 2: dltC (SSU0598).
* L-Cysteine + [Enzyme]-cysteine <=> [Enzyme]-S-sulfanylcysteine. [Enzyme]-cysteine + L-Cysteine <=> [Enzyme]-S-sulfanylcysteine + L-Alanine (R07460, EC 2.8.1.7). Catalysed by cysteine desulfurase: SSU0725, SSU0919.
* Phosphoenolpyruvate <=> Pyruvate. Nucleoside triphosphate + Pyruvate <=> NDP + Phosphoenolpyruvate (R02320, EC 2.7.1.40). Catalysed by pyruvate kinase: pyk.
* 2-Oxoglutarate <=> Succinyl-CoA. 2-Oxoglutarate + CoA + NAD+ <=> Succinyl-CoA + CO2 + NADH + H+ (R08549, EC 1.2.1.105). Catalysed by dihydrolipoyl dehydrogenase: acoL.
* 2-Phenylacetamide <=> Phenylacetic acid. 2-Phenylacetamide + H2O <=> Phenylacetic acid + Ammonia (R02540, EC 3.5.1.4). Catalysed by amidase: SSU0283.
* Mandelonitrile <=> Prunasin. Prunasin + H2O <=> Mandelonitrile + D-Glucose (R02558, EC 3.2.1.21). Catalysed by beta-glucosidase: SSU1927, SSU1929.
* Prunasin <=> Amygdalin. Prunasin + D-Glucose <=> Amygdalin + H2O (R02985, EC 3.2.1.21). Catalysed by beta-glucosidase: SSU1927, SSU1929.
* Quercetin <=> Isoquercitrin. Isoquercitrin + H2O <=> Quercetin + beta-D-Glucose (R13065, EC 3.2.1.21). Catalysed by beta-glucosidase: SSU1927, SSU1929.
* GTP <=> Guanosine 3'-diphosphate 5'-triphosphate. ATP + GTP <=> AMP + Guanosine 3'-diphosphate 5'-triphosphate (R00429, EC 2.7.6.5). Catalysed by GTP diphosphokinase / guanosine-3',5'-bis(diphosphate) 3'-diphosphatase: relA (SSU1878); GTP pyrophosphokinase: SSU0916.
* Guanosine 3',5'-bis(diphosphate) <=> GDP. Guanosine 3',5'-bis(diphosphate) + H2O <=> GDP + Diphosphate (R00336, EC 3.1.7.2). Catalysed by GTP diphosphokinase / guanosine-3',5'-bis(diphosphate) 3'-diphosphatase: relA.
* GDP <=> GTP. GTP + Pyruvate <=> GDP + Phosphoenolpyruvate (R00430, EC 2.7.1.40). Catalysed by pyruvate kinase: pyk.
* Guanine <=> GMP. GMP + Diphosphate <=> Guanine + 5-Phospho-alpha-D-ribose 1-diphosphate (R01229, EC 2.4.2.8). Catalysed by hypoxanthine phosphoribosyltransferase: hpt (SSU0014).
* Xanthine <=> Xanthosine 5'-phosphate. Xanthosine 5'-phosphate + Diphosphate <=> Xanthine + 5-Phospho-alpha-D-ribose 1-diphosphate (R02142, EC 2.4.2.8). Catalysed by hypoxanthine phosphoribosyltransferase: hpt.
* Xanthosine 5'-phosphate <=> Xanthosine. Xanthosine 5'-phosphate + H2O <=> Xanthosine + Orthophosphate (R02719, EC 3.1.3.5). Catalysed by 5'-nucleotidase: SSU1355; 2',3'-cyclic-nucleotide 2'-phosphodiesterase / 3'-nucleotidase / 5'-nucleotidase: sntC; 5'-nucleotidase / UDP-sugar diphosphatase: SSU1901.
* Xanthosine <=> Xanthine. Xanthosine + Orthophosphate <=> Xanthine + alpha-D-Ribose 1-phosphate (R02297, EC 2.4.2.1). Catalysed by purine-nucleoside phosphorylase: punA; purine-nucleoside phosphorylase: deoD.
* dGTP <=> dGMP. dGTP + H2O <=> dGMP + Diphosphate (R01855, EC 3.6.1.-). Catalysed by XTP/dITP diphosphohydrolase: SSU1516.
* dGTP <=> Deoxyguanosine. dGTP + H2O <=> Deoxyguanosine + Triphosphate (R01856, EC 3.1.5.1). Catalysed by dGTPase: SSU0327.
* Deoxyguanosine <=> dGMP. dGMP + H2O <=> Deoxyguanosine + Orthophosphate (R01968, EC 3.1.3.5). Catalysed by 5'-nucleotidase: SSU1355; 2',3'-cyclic-nucleotide 2'-phosphodiesterase / 3'-nucleotidase / 5'-nucleotidase: sntC; 5'-nucleotidase / UDP-sugar diphosphatase: SSU1901.
* Deoxyguanosine <=> Guanine. Deoxyguanosine + Orthophosphate <=> Guanine + 2-Deoxy-D-ribose 1-phosphate (R01969, EC 2.4.2.1). Catalysed by purine-nucleoside phosphorylase: punA; purine-nucleoside phosphorylase: deoD.
* GTP <=> dGTP. GTP + Formate <=> dGTP + CO2 + H2O (R11633, EC 1.1.98.6). Catalysed by ribonucleoside-triphosphate reductase (formate): nrdD (SSU1903).
* Dihydrofolate <=> Folate. Dihydrofolate + NAD+ <=> Folate + NADH + H+ (R02235, EC 1.5.1.3). Catalysed by dihydrofolate reductase: dyr.
* Folate <=> Tetrahydrofolate. Tetrahydrofolate + 2 NAD+ <=> Folate + 2 NADH + 2 H+ (R00937, EC 1.5.1.3). Catalysed by dihydrofolate reductase: dyr.
* Folinic acid <=> 5,10-Methenyltetrahydrofolate. ATP + Folinic acid + H+ <=> ADP + Orthophosphate + 5,10-Methenyltetrahydrofolate (R02301, EC 6.3.3.2). Catalysed by 5-formyltetrahydrofolate cyclo-ligase: SSU1830.
* Tetrahydrofolate <=> 10-Formyltetrahydrofolate. L-Methionyl-tRNA + 10-Formyltetrahydrofolate <=> Tetrahydrofolate + N-Formylmethionyl-tRNA (R03940, EC 2.1.2.9). Catalysed by methionyl-tRNA formyltransferase: fmt (SSU0381).
* Tetrahydrofolate <=> 5,10-Methenyltetrahydrofolate. 5'-Phosphoribosylglycinamide + 5,10-Methenyltetrahydrofolate + H2O <=> 5'-Phosphoribosyl-N-formylglycinamide + Tetrahydrofolate (R04326, EC 2.1.2.2). Catalysed by phosphoribosylglycinamide formyltransferase 1: purN.
* Folate <=> Tetrahydrofolate. Tetrahydrofolate + 2 NADP+ <=> Folate + 2 NADPH + 2 H+ (R00940, EC 1.5.1.3). Catalysed by dihydrofolate reductase: dyr.
* Dihydrofolate <=> Folate. Dihydrofolate + NADP+ <=> Folate + NADPH + H+ (R02236, EC 1.5.1.3). Catalysed by dihydrofolate reductase: dyr.
* L-Methionine <=> Methanethiol. O-Acetyl-L-homoserine + Methanethiol <=> L-Methionine + Acetate (R00651, EC 2.5.1.49). Catalysed by O-acetylhomoserine (thiol)-lyase: cysD (SSU0887).
* Adenosine <=> Adenine. Adenosine + Orthophosphate <=> Adenine + alpha-D-Ribose 1-phosphate (R01561, EC 2.4.2.1). Catalysed by purine-nucleoside phosphorylase: punA; purine-nucleoside phosphorylase: deoD.
* AMP <=> Adenine. AMP + Diphosphate <=> Adenine + 5-Phospho-alpha-D-ribose 1-diphosphate (R00190, EC 2.4.2.7). Catalysed by adenine phosphoribosyltransferase: apt (SSU1139).
* dATP <=> dADP. dATP + Pyruvate <=> dADP + Phosphoenolpyruvate (R01138, EC 2.7.1.40). Catalysed by pyruvate kinase: pyk.
* dADP <=> dAMP. ATP + dAMP <=> ADP + dADP (R01547, EC 2.7.4.3). Catalysed by adenylate kinase: adk.
* dAMP <=> Deoxyadenosine. dAMP + H2O <=> Deoxyadenosine + Orthophosphate (R02088, EC 3.1.3.5). Catalysed by 5'-nucleotidase: SSU1355; 2',3'-cyclic-nucleotide 2'-phosphodiesterase / 3'-nucleotidase / 5'-nucleotidase: sntC; 5'-nucleotidase / UDP-sugar diphosphatase: SSU1901.
* Deoxyadenosine <=> Deoxyinosine. Deoxyadenosine + H2O <=> Deoxyinosine + Ammonia (R02556, EC 3.5.4.4). Catalysed by adenosine deaminase: SSU0489.
* Deoxyadenosine <=> Adenine. Deoxyadenosine + Orthophosphate <=> Adenine + 2-Deoxy-D-ribose 1-phosphate (R02557, EC 2.4.2.1). Catalysed by purine-nucleoside phosphorylase: punA; purine-nucleoside phosphorylase: deoD.
* ATP <=> dATP. ATP + Formate <=> dATP + CO2 + H2O (R11634, EC 1.1.98.6). Catalysed by ribonucleoside-triphosphate reductase (formate): nrdD.
* L-Methionine <=> L-Methionine S-oxide. L-Methionine + Thioredoxin disulfide + H2O <=> L-Methionine S-oxide + Thioredoxin (R02025, EC 1.8.4.14). Catalysed by L-methionine (R)-S-oxide reductase: SSU1442.
* 1-(5'-Phosphoribosyl)-5-amino-4-imidazolecarboxamide <=> 5-Amino-4-imidazolecarboxyamide. 1-(5'-Phosphoribosyl)-5-amino-4-imidazolecarboxamide + Diphosphate <=> 5-Amino-4-imidazolecarboxyamide + 5-Phospho-alpha-D-ribose 1-diphosphate (R04378, EC 2.4.2.7). Catalysed by adenine phosphoribosyltransferase: apt.
* Hypoxanthine <=> Deoxyinosine. Deoxyinosine + Orthophosphate <=> Hypoxanthine + 2-Deoxy-D-ribose 1-phosphate (R02748, EC 2.4.2.1). Catalysed by purine-nucleoside phosphorylase: punA; purine-nucleoside phosphorylase: deoD.
* IMP <=> Hypoxanthine. IMP + Diphosphate <=> Hypoxanthine + 5-Phospho-alpha-D-ribose 1-diphosphate (R01132, EC 2.4.2.8). Catalysed by hypoxanthine phosphoribosyltransferase: hpt.
* IMP <=> GMP. IMP + Ammonia + NADP+ <=> GMP + NADPH + H+ (R01134, EC 1.7.1.7). Catalysed by GMP reductase: SSU0760.
* Dimethylallyl diphosphate <=> tRNA containing 6-isopentenyladenosine. Dimethylallyl diphosphate + tRNA adenine <=> Diphosphate + tRNA containing 6-isopentenyladenosine (R01122, EC 2.5.1.75). Catalysed by tRNA dimethylallyltransferase: miaA (SSU1148).
* 3-Methyl-2-oxobutanoic acid <=> L-Valine. L-Valine + Pyruvate <=> 3-Methyl-2-oxobutanoic acid + L-Alanine (R01215, EC 2.6.1.66). Catalysed by alanine-synthesizing transaminase: SSU0319.
* 2-Oxobutanoate <=> Propanoyl-CoA. 2-Oxobutanoate + CoA <=> Propanoyl-CoA + Formate (R06987, EC 2.3.1.54). Catalysed by formate C-acetyltransferase: pfl.
* D-Fructose <=> D-Fructose 6-phosphate. ATP + D-Fructose <=> ADP + D-Fructose 6-phosphate (R00760, EC 2.7.1.4). Catalysed by fructokinase: scrK (SSU1617).
* D-Fructose 1-phosphate <=> Glycerone phosphate. D-Fructose 1-phosphate <=> Glycerone phosphate + D-Glyceraldehyde (R02568, EC 4.1.2.13). Catalysed by fructose-bisphosphate aldolase, class II: fba.
* D-Fructose 1-phosphate <=> D-Fructose 1,6-bisphosphate. ATP + D-Fructose 1-phosphate <=> ADP + D-Fructose 1,6-bisphosphate (R13203, EC 2.7.1.56). Catalysed by 1-phosphofructokinase: fruK (SSU0767).
* D-Mannose <=> D-Mannose 6-phosphate. Protein N(pi)-phospho-L-histidine + D-Mannose <=> Protein histidine + D-Mannose 6-phosphate (R02630, EC 2.7.1.191). Catalysed by mannose PTS system EIIA component: SSU0406; mannose PTS system EIIAB component: SSU0403, manL (SSU1583); mannose PTS system EIIC component: SSU0404, manM (SSU1584); mannose PTS system EIID component: SSU0405, manN (SSU1585).
* D-Fructose <=> D-Fructose 1-phosphate. Protein N(pi)-phospho-L-histidine + D-Fructose <=> Protein histidine + D-Fructose 1-phosphate (R03232, EC 2.7.1.202). Catalysed by fructose PTS system EIIBC or EIIC component: fruA (SSU0768).
* alpha-D-Glucose <=> beta-D-Glucose (R01602, EC 5.1.3.3). Catalysed by aldose 1-epimerase: SSU0407.
* beta-D-Glucose <=> beta-D-Glucose 6-phosphate. ATP + beta-D-Glucose <=> ADP + beta-D-Glucose 6-phosphate (R01600, EC 2.7.1.2). Catalysed by glucokinase: glkA.
* alpha-D-Glucose 6-phosphate <=> alpha-D-Glucose. Protein N(pi)-phospho-L-histidine + D-Glucose <=> Protein histidine + alpha-D-Glucose 6-phosphate (R02738, EC 2.7.1.199). Catalysed by glucose PTS system EIICB or EIICBA component: SSU1229.
* CTP <=> CMP. CTP + H2O <=> CMP + Diphosphate (R00515, EC 3.6.1.-). Catalysed by nucleoside triphosphate pyrophosphatase: SSU0859.
* CMP <=> Cytidine. CMP + H2O <=> Cytidine + Orthophosphate (R00511, EC 3.1.3.5, 3.1.3.-). Catalysed by 5'-nucleotidase: SSU1355; 2',3'-cyclic-nucleotide 2'-phosphodiesterase / 3'-nucleotidase / 5'-nucleotidase: sntC; 5'-nucleotidase / UDP-sugar diphosphatase: SSU1901; pyrimidine 5'-nucleotidase: SSU0694.
* Cytidine <=> Uridine. Cytidine + H2O <=> Uridine + Ammonia (R01878, EC 3.5.4.5). Catalysed by cytidine deaminase: cdd (SSU0935).
* Cytidine <=> Cytosine. Cytidine + Orthophosphate <=> Cytosine + alpha-D-Ribose 1-phosphate (R02296, EC 2.4.2.2). Catalysed by pyrimidine-nucleoside phosphorylase: deoA.
* CMP <=> Cytidine. ATP + Cytidine <=> ADP + CMP (R00513, EC 2.7.1.48). Catalysed by uridine kinase: udk (SSU1445).
* CMP <=> Cytidine. UTP + Cytidine <=> UDP + CMP (R00516). Catalysed by uridine kinase: udk.
* CMP <=> Cytidine. GTP + Cytidine <=> GDP + CMP (R00517, EC 2.7.1.48). Catalysed by uridine kinase: udk.
* CMP <=> Cytidine. dATP + Cytidine <=> dADP + CMP (R01548). Catalysed by uridine kinase: udk.
* CMP <=> Cytidine. dGTP + Cytidine <=> dGDP + CMP (R02091). Catalysed by uridine kinase: udk.
* CMP <=> Cytidine. dCTP + Cytidine <=> dCDP + CMP (R02371). Catalysed by uridine kinase: udk.
* CMP <=> Cytidine. dUTP + Cytidine <=> dUDP + CMP (R02372). Catalysed by uridine kinase: udk.
* CDP <=> CMP. ATP + CMP <=> ADP + CDP (R00512, EC 2.7.4.25). Catalysed by CMP/dCMP kinase: cmk (SSU1107).
* dUDP <=> dUMP. ATP + dUMP <=> ADP + dUDP (R02098, EC 2.7.4.9). Catalysed by dTMP kinase: tmk.
* dUMP <=> dCMP. dCMP + H2O <=> dUMP + Ammonia (R01663, EC 3.5.4.12). Catalysed by dCMP deaminase: SSU1436.
* dUTP <=> UTP. UTP + Formate <=> dUTP + CO2 + H2O (R11635, EC 1.1.98.6). Catalysed by ribonucleoside-triphosphate reductase (formate): nrdD.
* CTP <=> dCTP. CTP + Formate <=> dCTP + CO2 + H2O (R11636, EC 1.1.98.6). Catalysed by ribonucleoside-triphosphate reductase (formate): nrdD.
* L-Serine <=> Dehydroalanine. L-Serine <=> Dehydroalanine + H2O (R00590, EC 4.3.1.17). Catalysed by L-serine dehydratase: sdhB, sdhA.
* L-Serine <=> 5,10-Methylenetetrahydromethanopterin. L-Serine + 5,6,7,8-Tetrahydromethanopterin <=> 5,10-Methylenetetrahydromethanopterin + Glycine + H2O (R09099, EC 2.1.2.1). Catalysed by glycine hydroxymethyltransferase: glyA.
* Chitobiose <=> N-Acetyl-D-glucosamine. Chitobiose + H2O <=> 2 N-Acetyl-D-glucosamine (R00022, EC 3.2.1.52). Catalysed by beta-N-acetylhexosaminidase: SSU0998, SSU0999; hexosaminidase: SSU0587, gcnA.
* Hydroxyproline <=> L-1-Pyrroline-3-hydroxy-5-carboxylate. Hydroxyproline + NAD+ <=> L-1-Pyrroline-3-hydroxy-5-carboxylate + NADH + H+ (R03291, EC 1.5.1.2). Catalysed by pyrroline-5-carboxylate reductase: proC.
* Hydroxyproline <=> L-1-Pyrroline-3-hydroxy-5-carboxylate. Hydroxyproline + NADP+ <=> L-1-Pyrroline-3-hydroxy-5-carboxylate + NADPH + H+ (R03293, EC 1.5.1.2). Catalysed by pyrroline-5-carboxylate reductase: proC.
* alpha-D-Ribose 1-phosphate <=> D-Ribose 5-phosphate (R01057, EC 5.4.2.2, 5.4.2.7). Catalysed by phosphoglucomutase: pgmA; phosphopentomutase: deoB (SSU1269).
* UMP <=> UTP. UTP + H2O <=> UMP + Diphosphate (R00662, EC 3.6.1.-). Catalysed by nucleoside triphosphate pyrophosphatase: SSU0859.
* UMP <=> Uridine. UMP + H2O <=> Uridine + Orthophosphate (R00963, EC 3.1.3.5, 3.1.3.-). Catalysed by 5'-nucleotidase: SSU1355; 2',3'-cyclic-nucleotide 2'-phosphodiesterase / 3'-nucleotidase / 5'-nucleotidase: sntC; 5'-nucleotidase / UDP-sugar diphosphatase: SSU1901; pyrimidine 5'-nucleotidase: SSU0694.
* UMP <=> Uracil. UMP + Diphosphate <=> Uracil + 5-Phospho-alpha-D-ribose 1-diphosphate (R00966, EC 2.4.2.9). Catalysed by uracil phosphoribosyltransferase: upp (SSU1367); pyrimidine operon attenuation protein / uracil phosphoribosyltransferase: pyrR (SSU0735).
* UMP <=> Uridine. UTP + Uridine <=> UDP + UMP (R00967). Catalysed by uridine kinase: udk.
* UMP <=> Uridine. GTP + Uridine <=> GDP + UMP (R00968, EC 2.7.1.48). Catalysed by uridine kinase: udk.
* UMP <=> Uridine. ITP + Uridine <=> IDP + UMP (R00970). Catalysed by uridine kinase: udk.
* UMP <=> Uridine. dGTP + Uridine <=> dGDP + UMP (R01880). Catalysed by uridine kinase: udk.
* UMP <=> Uridine. dTTP + Uridine <=> dTDP + UMP (R02097). Catalysed by uridine kinase: udk.
* UMP <=> Uridine. dCTP + Uridine <=> dCDP + UMP (R02327). Catalysed by uridine kinase: udk.
* UMP <=> Uridine. dUTP + Uridine <=> dUDP + UMP (R02332). Catalysed by uridine kinase: udk.
* Thiamin diphosphate <=> Thiamin monophosphate. Thiamin diphosphate + H2O <=> Thiamin monophosphate + Orthophosphate (R00615, EC 3.6.1.-). Catalysed by ribosome biogenesis GTPase / thiamine phosphate phosphatase: engC.
* Thiamin diphosphate <=> Thiamin triphosphate. Thiamin diphosphate + ADP <=> Thiamin triphosphate + AMP (R11319, EC 2.7.4.3). Catalysed by adenylate kinase: adk.
* Inositol 1-phosphate <=> myo-Inositol. Inositol 1-phosphate + H2O <=> myo-Inositol + Orthophosphate (R01185, EC 3.1.3.25). Catalysed by myo-inositol-1(or 4)-monophosphatase: SSU0955.
* Menaquinone <=> Menaquinol. Menaquinone + H+ + NADH <=> Menaquinol + NAD+ (R02964, EC 1.6.5.2). Catalysed by NAD(P)H dehydrogenase (quinone): SSU1434.
* L-Homocysteine <=> L-Methionine. S-Methyl-L-methionine + L-Homocysteine <=> 2 L-Methionine (R11063, EC 2.1.1.10). Catalysed by homocysteine S-methyltransferase: mmuM (SSU1813).
* UDP-N-acetylmuramoyl-L-alanyl-gamma-D-glutamyl-meso-2,6-diaminopimelate <=> UDP-N-acetylmuramoyl-L-alanyl-D-glutamyl-6-carboxy-L-lysyl-D-alanyl-D-alanine. ATP + UDP-N-acetylmuramoyl-L-alanyl-gamma-D-glutamyl-meso-2,6-diaminopimelate + D-Alanyl-D-alanine <=> ADP + Orthophosphate + UDP-N-acetylmuramoyl-L-alanyl-D-glutamyl-6-carboxy-L-lysyl-D-alanyl-D-alanine (R04617, EC 6.3.2.10). Catalysed by UDP-N-acetylmuramoyl-tripeptide--D-alanyl-D-alanine ligase: murF (SSU1182).
* UDP-N-acetylmuramoyl-L-alanyl-D-glutamyl-6-carboxy-L-lysyl-D-alanyl-D-alanine <=> Undecaprenyl-diphospho-N-acetylmuramoyl-L-alanyl-D-glutamyl-meso-2,6-diaminopimeloyl-D-alanyl-D-alanine. UDP-N-acetylmuramoyl-L-alanyl-D-glutamyl-6-carboxy-L-lysyl-D-alanyl-D-alanine + di-trans,poly-cis-Undecaprenyl phosphate <=> UMP + Undecaprenyl-diphospho-N-acetylmuramoyl-L-alanyl-D-glutamyl-meso-2,6-diaminopimeloyl-D-alanyl-D-alanine (R05630, EC 2.7.8.13). Catalysed by phospho-N-acetylmuramoyl-pentapeptide-transferase: mraY (SSU1547).
* Undecaprenyl-diphospho-N-acetylmuramoyl-L-alanyl-D-glutamyl-meso-2,6-diaminopimeloyl-D-alanyl-D-alanine <=> Undecaprenyl-diphospho-N-acetylmuramoyl-(N-acetylglucosamine)-L-alanyl-D-glutamyl-meso-2,6-diaminopimeloyl-D-alanyl-D-alanine. Undecaprenyl-diphospho-N-acetylmuramoyl-L-alanyl-D-glutamyl-meso-2,6-diaminopimeloyl-D-alanyl-D-alanine + UDP-N-acetyl-alpha-D-glucosamine <=> Undecaprenyl-diphospho-N-acetylmuramoyl-(N-acetylglucosamine)-L-alanyl-D-glutamyl-meso-2,6-diaminopimeloyl-D-alanyl-D-alanine + UDP (R05032, EC 2.4.1.227). Catalysed by UDP-N-acetylglucosamine--N-acetylmuramyl-(pentapeptide) pyrophosphoryl-undecaprenol N-acetylglucosamine transferase: murG (SSU0431).
* Sucrose <=> D-Glucose + D-Fructose. Sucrose + H2O <=> D-Fructose + D-Glucose (R00801, EC 3.2.1.26). Catalysed by beta-fructofuranosidase: SSU1169, scrB (SSU1619).
* Sucrose <=> D-Glucose 1-phosphate. Sucrose + Orthophosphate <=> D-Fructose + D-Glucose 1-phosphate (R00803, EC 2.4.1.7). Catalysed by sucrose phosphorylase: gtfA (SSU1369).
* alpha,alpha'-Trehalose 6-phosphate <=> D-Glucose. H2O + alpha,alpha'-Trehalose 6-phosphate <=> D-Glucose + D-Glucose 6-phosphate (R00837, EC 3.2.1.93). Catalysed by trehalose-6-phosphate hydrolase: treA (SSU0216).
* Cellobiose <=> D-Glucose. Cellobiose + H2O <=> 2 D-Glucose (R00306, EC 3.2.1.21). Catalysed by beta-glucosidase: SSU1927, SSU1929.
* Cellodextrin <=> Cellobiose. Cellodextrin + (n-2) H2O <=> (n-2) D-Glucose + Cellobiose (R02887, EC 3.2.1.21). Catalysed by beta-glucosidase: SSU1927, SSU1929.
* beta-D-Glucoside <=> D-Glucose. beta-D-Glucoside + H2O <=> D-Glucose + ROH (R03527, EC 3.2.1.21). Catalysed by beta-glucosidase: SSU1927, SSU1929.
* O-Succinyl-L-homoserine <=> 2-Oxobutanoate. O-Succinyl-L-homoserine + H2O <=> 2-Oxobutanoate + Succinate + Ammonia (R00999, EC 2.5.1.48). Catalysed by cystathionine gamma-synthase: SSU1376.
* O-Succinyl-L-homoserine <=> L-Homocysteine. O-Succinyl-L-homoserine + Hydrogen sulfide <=> L-Homocysteine + Succinate (R01288, EC 2.5.1.48). Catalysed by cystathionine gamma-synthase: SSU1376.
* (Indol-3-yl)acetamide <=> Indole-3-acetate. (Indol-3-yl)acetamide + H2O <=> Indole-3-acetate + Ammonia (R03096, EC 3.5.1.4). Catalysed by amidase: SSU0283.
* Nicotinate D-ribonucleotide <=> Nicotinate. Nicotinate D-ribonucleotide + Diphosphate + ADP + Orthophosphate <=> Nicotinate + 5-Phospho-alpha-D-ribose 1-diphosphate + ATP + H2O + H+ (R01724, EC 6.3.4.21). Catalysed by nicotinate phosphoribosyltransferase: SSU1485.
* Nicotinate D-ribonucleotide <=> Nicotinate D-ribonucleoside. Nicotinate D-ribonucleotide + H2O <=> Nicotinate D-ribonucleoside + Orthophosphate (R03346, EC 3.1.3.5). Catalysed by 5'-nucleotidase: SSU1355; 2',3'-cyclic-nucleotide 2'-phosphodiesterase / 3'-nucleotidase / 5'-nucleotidase: sntC; 5'-nucleotidase / UDP-sugar diphosphatase: SSU1901.
* Nicotinate D-ribonucleoside <=> Nicotinate. Nicotinate D-ribonucleoside + Orthophosphate <=> Nicotinate + alpha-D-Ribose 1-phosphate + H+ (R02295, EC 2.4.2.1). Catalysed by purine-nucleoside phosphorylase: punA; purine-nucleoside phosphorylase: deoD.
* NAD+ <=> NADP+. ATP + NAD+ <=> ADP + NADP+ (R00104, EC 2.7.1.23). Catalysed by NAD+ kinase: ppnK (SSU0915).
* dGDP <=> dGTP. dGTP + Pyruvate <=> dGDP + Phosphoenolpyruvate (R01858, EC 2.7.1.40). Catalysed by pyruvate kinase: pyk.
* dGDP <=> dGMP. ATP + dGMP <=> ADP + dGDP (R02090, EC 2.7.4.8). Catalysed by guanylate kinase: gmk.
* dCDP <=> dCMP. ATP + dCMP <=> ADP + dCDP (R01665, EC 2.7.4.25). Catalysed by CMP/dCMP kinase: cmk.
* L-Alanine <=> D-Alanine (R00401, EC 5.1.1.1). Catalysed by alanine racemase: alr (SSU1613).
* L-Citrulline <=> L-Arginine. L-Arginine + H2O <=> L-Citrulline + Ammonia (R00552, EC 3.5.3.6). Catalysed by arginine deiminase: arcA (SSU0580).
* 4-Guanidinobutanamide <=> 4-Guanidinobutanoate. 4-Guanidinobutanamide + H2O <=> 4-Guanidinobutanoate + Ammonia (R03180, EC 3.5.1.4). Catalysed by amidase: SSU0283.
* Pyridoxamine phosphate <=> Pyridoxamine. ATP + Pyridoxamine <=> ADP + Pyridoxamine phosphate (R02493, EC 2.7.1.35). Catalysed by pyridoxine kinase: thiD, SSU1393.
* O-Phospho-L-serine <=> L-Cysteine. O-Phospho-L-serine + Hydrogen sulfide <=> L-Cysteine + Orthophosphate (R07274, EC 2.5.1.47). Catalysed by cysteine synthase: cysM.
* Thymine <=> Thymidine. Thymidine + Orthophosphate <=> Thymine + 2-Deoxy-D-ribose 1-phosphate (R01570, EC 2.4.2.2). Catalysed by pyrimidine-nucleoside phosphorylase: deoA.
* Thymidine <=> dTMP. ATP + Thymidine <=> ADP + dTMP (R01567, EC 2.7.1.21). Catalysed by thymidine kinase: tdk (SSU0789).
* dTTP <=> dTMP. dTTP + H2O <=> dTMP + Diphosphate (R11323, EC 3.6.1.-). Catalysed by nucleoside triphosphate pyrophosphatase: SSU0859.

Name of this pathway: Metabolic pathways - Streptococcus suis P1/7 (serotype 2)
KEGG pathway ssi01100
